AGORA2 Staphylococcus aureus M0770: Ubiquinone and other terpenoid-quinone biosynthesis
Organism: Staphylococcus aureus M0770
24 reactions and 12 genes.

1. Hydroxybenzoate octaprenyltransferase, EC 2.5.1.39
   4-hydroxybenzoate + all-trans-Octaprenyl diphosphate → 3-Octaprenyl-4-hydroxybenzoate + Diphosphate  (cytosol)
   MetaNetX MNXR55621

2. Octaprenyl-hydroxybenzoate decarboxylase, EC 4.1.1.-
   3-Octaprenyl-4-hydroxybenzoate + H+ → 2-Octaprenylphenol + CO2  (cytosol)
   MetaNetX MNXR3978

3. 2-Octaprenylphenol hydroxylase (anaerobic)
   2-Octaprenylphenol + 2 ATP + 3 H2O + NAD+ → 2-Octaprenyl-6-hydroxyphenol + 2 ADP + 3 H+ + NADH + 2 phosphate  (cytosol)
   MetaNetX MNXR3981

4. 2-octaprenyl-6-hydroxyphenol methylase, EC 2.1.1.222, 2.1.1.64
   2-Octaprenyl-6-hydroxyphenol + S-Adenosyl-L-methionine → 2-Octaprenyl-6-methoxyphenol + S-Adenosyl-L-homocysteine + H+  (cytosol)
   MetaNetX MNXR3953

5. 2-octaprenyl-6-methoxyphenol hydroxylase (anaerobic), EC 1.14.13.-
   2-Octaprenyl-6-methoxyphenol + 2 ATP + 3 H2O + NAD+ → 2-Octaprenyl-6-methoxy-1,4-benzoquinol + 2 ADP + 3 H+ + NADH + 2 phosphate  (cytosol)

6. 2-Octaprenyl-6-methoxy-benzoquinol methylase, EC 2.1.1.201
   2-Octaprenyl-6-methoxy-1,4-benzoquinol + S-Adenosyl-L-methionine → 2-Octaprenyl-3-methyl-6-methoxy- 1,4-benzoquinol + S-Adenosyl-L-homocysteine + H+  (cytosol)
   MetaNetX MNXR69584

7. 2-Octaprenyl-3-methyl-6-methoxy-1,4-benzoquinol hydroxylase (anaerobic), EC 1.14.13.-
   2-Octaprenyl-3-methyl-6-methoxy- 1,4-benzoquinol + 2 ATP + 3 H2O + NAD+ → 2-Octaprenyl-3-methyl-5-hydroxy-6-methoxy-1,4-benzoquinol + 2 ADP + 3 H+ + NADH + 2 phosphate  (cytosol)
   MetaNetX MNXR69587

8. 3-Dimethylubiquinonol 3-methyltransferase, EC 2.1.1.64
   2-Octaprenyl-3-methyl-5-hydroxy-6-methoxy-1,4-benzoquinol + S-Adenosyl-L-methionine → S-Adenosyl-L-homocysteine + H+ + Ubiquinol-8  (cytosol)
   MetaNetX MNXR1632

9. S-adenosylmethione,2-demthylmenaquinone methyltransferase (menaquinone 7)
   S-Adenosyl-L-homocysteine + Menaquinol 7 + NADP+ → 2-Demethylmenaquinone 7 + S-Adenosyl-L-methionine + NADPH  (cytosol)
   MetaNetX MNXR93929

10. 1,4-dihydroxy-2-naphthoate polyprenyltransferase, EC 2.5.1.74
   2-Demethylmenaquinone 7 + CO2 + NADH + Diphosphate → 1,4-Dihydroxy-2-naphthoate + all-trans-Heptaprenyl diphosphate + NAD+  (cytosol)
   MetaNetX MNXR79883

11. 1,4-dihydroxy-2-naphthoate octaprenyltransferase
   1,4-Dihydroxy-2-naphthoate + all-trans-Octaprenyl diphosphate → 2-Demethylmenaquinone 8 + CO2 + H+ + Diphosphate  (cytosol)
   Genes: 1158696.3.2042.peg

12. S-adenosylmethione:2-demthylmenaquinone methyltransferase (menaquinone 8)
   2-Demethylmenaquinone 8 + S-Adenosyl-L-methionine ⇌ S-Adenosyl-L-homocysteine + H+ + Menaquinone 8  (cytosol)
   Genes: 1158696.3.1276.peg or 1158696.3.2492.peg
   MetaNetX MNXR68360

13. 1,4-dihydroxy-2-naphthoate octaprenyltransferase, EC 2.5.1.74
   1,4-Dihydroxy-2-naphthoate + H+ + all-trans-Octaprenyl diphosphate → 2-Demethylmenaquinol 8 + CO2 + Diphosphate  (cytosol)
   MetaNetX MNXR55224

14. S-adenosylmethione:2-demthylmenaquinole methyltransferase (menaquinone 8), EC 2.1.1.163
   2-Demethylmenaquinol 8 + S-Adenosyl-L-methionine → S-Adenosyl-L-homocysteine + H+ + Menaquinol 8  (cytosol)
   MetaNetX MNXR710

15. 2 succinyl 6 hydroxy 2 4 cyclohexadiene 1 carboxylate synthase, EC 4.2.99.20, 2.2.1.9
   2-Oxoglutarate + H+ + Isochorismate ⇌ 2-Succinyl-6-hydroxy-2,4-cyclohexadiene-1-carboxylate + CO2 + Pyruvate  (cytosol)
   MetaNetX MNXR27537

16. O-succinylbenzoate-CoA synthase, EC 4.2.1.-
   2-Succinyl-6-hydroxy-2,4-cyclohexadiene-1-carboxylate → H2O + o-Succinylbenzoate  (cytosol)
   Genes: 1158696.3.129.peg
   MetaNetX MNXR4945

17. o-succinylbenzoate-CoA ligase, EC 6.2.1.26
   ATP + CoA + o-Succinylbenzoate → AMP + Diphosphate + O-Succinylbenzoyl-CoA  (cytosol)
   Genes: 1158696.3.130.peg
   MetaNetX MNXR4944

18. 1,4-dihydroxy-2-naphthoyl-CoA synthase
   H+ + O-Succinylbenzoyl-CoA → 1,4-Dihydroxy-2-naphthoyl-CoA + H2O  (cytosol)
   Genes: U3E_RS14655

19. 1,4-dihydroxy-2-naphthoyl-CoA hydrolase
   1,4-Dihydroxy-2-naphthoyl-CoA + H2O → CoA + 1,4-Dihydroxy-2-naphthoate + H+  (cytosol)
   Genes: 1158696.3.1906.peg

20. naphthoate synthase, EC 4.1.3.36
   O-Succinylbenzoyl-CoA → CoA + 1,4-Dihydroxy-2-naphthoate  (cytosol)
   Genes: 1158696.3.2046.peg
   MetaNetX MNXR3857

21. 4-hydroxybenzoate:pyruvate ligase, reversible
   4-hydroxybenzoate + Pyruvate ⇌ chorismate  (cytosol)

22. isochorismate synthase, EC 5.4.99.6
   chorismate ⇌ Isochorismate  (cytosol)
   Genes: 1158696.3.2043.peg
   MetaNetX MNXR3070

23. 2-succinyl-5-enolpyruvyl-6-hydroxy-3-cyclohexene-1-carboxylic-acid synthase, EC 2.2.1.9
   2-Oxoglutarate + H+ + Isochorismate → 2-Succinyl-5-enolpyruvyl-6-hydroxy-3-cyclohexene-1-carboxylate + CO2  (cytosol)
   Genes: 1158696.3.2044.peg
   MetaNetX MNXR57284

24. 2-succinyl-6-hydroxy-2,4-cyclohexadiene-1-carboxylate synthase, EC 4.2.99.20
   2-Succinyl-5-enolpyruvyl-6-hydroxy-3-cyclohexene-1-carboxylate → 2-Succinyl-6-hydroxy-2,4-cyclohexadiene-1-carboxylate + Pyruvate  (cytosol)
   Genes: 1158696.3.2045.peg or 1158696.3.2355.peg
   MetaNetX MNXR57288

Genes: 1158696.3.1276.peg, 1158696.3.2492.peg, 1158696.3.2042.peg, U3E_RS14655, 1158696.3.2043.peg, 1158696.3.1906.peg, 1158696.3.2046.peg, 1158696.3.2044.peg, 1158696.3.2045.peg, 1158696.3.2355.peg, 1158696.3.130.peg, 1158696.3.129.peg